Pathway: Arginine biosynthesis - Sulfitobacter sp. CB2047
KEGG pathway sulb00220
Organism: Sulfitobacter sp. CB2047 (Prokaryotes > Bacteria > Alphaproteobacteria > Sulfitobacter)
Derived from the reference map by orthology, which does not show that the pathway is active here.
Only part of this genome's gene assignments is listed here.
Class: Metabolism > Amino acid metabolism

[Ornithine biosynthesis, glutamate => ornithine (module M00028, complete in this genome)]
1. L-Glutamate => N-Acetyl-L-glutamate. Acetyl-CoA + L-Glutamate <=> CoA + N-Acetyl-L-glutamate (R00259, EC 2.3.1.1). Catalysed by glutamate N-acetyltransferase / amino-acid N-acetyltransferase: argJ (IV89_000307).
2. N-Acetyl-L-glutamate => N-Acetyl-L-glutamate 5-phosphate. ATP + N-Acetyl-L-glutamate <=> ADP + N-Acetyl-L-glutamate 5-phosphate (R02649, EC 2.7.2.8). Catalysed by acetylglutamate kinase: argB (IV89_000920).
3. N-Acetyl-L-glutamate 5-phosphate => N-Acetyl-L-glutamate 5-semialdehyde. Reaction R03443.
4. N-Acetyl-L-glutamate 5-semialdehyde => N-Acetylornithine. Reaction R02283.
5. N-Acetylornithine => L-Ornithine. N-Acetylornithine + H2O <=> Acetate + L-Ornithine (R00669, EC 3.5.1.16). Catalysed by acetylornithine deacetylase: argE (IV89_001462). Alternatively: N-Acetylornithine + L-Glutamate <=> L-Ornithine + N-Acetyl-L-glutamate (R02282, EC 2.3.1.35). Catalysed by glutamate N-acetyltransferase / amino-acid N-acetyltransferase: argJ.

[Arginine biosynthesis, ornithine => arginine (module M00844, complete in this genome)]
1. Carbamoyl phosphate + L-Ornithine => L-Citrulline. Carbamoyl phosphate + L-Ornithine <=> Orthophosphate + L-Citrulline (R01398, EC 2.1.3.3). Catalysed by ornithine carbamoyltransferase: argF (IV89_002769).
2. L-Citrulline + L-Aspartate => N-(L-Arginino)succinate. ATP + L-Citrulline + L-Aspartate <=> AMP + Diphosphate + N-(L-Arginino)succinate (R01954, EC 6.3.4.5). Catalysed by argininosuccinate synthase: IV89_000339.
3. N-(L-Arginino)succinate => L-Arginine + Fumarate. N-(L-Arginino)succinate <=> Fumarate + L-Arginine (R01086, EC 4.3.2.1). Catalysed by argininosuccinate lyase: argH (IV89_002905).

[Ornithine-ammonia cycle (module M00978, partly present)]
1. Ammonia => L-Glutamine. ATP + L-Glutamate + Ammonia <=> ADP + Orthophosphate + L-Glutamine (R00253, EC 6.3.1.2). Catalysed by glutamine synthetase: IV89_000940, glnA (IV89_002200), IV89_002317, IV89_002319.
2. L-Glutamine => Carbamoyl phosphate. 2 ATP + L-Glutamine + HCO3- + H2O <=> 2 ADP + Orthophosphate + L-Glutamate + Carbamoyl phosphate (R00575, EC 6.3.5.5). Catalysed by carbamoyl-phosphate synthase large subunit: carB (IV89_001064); carbamoyl-phosphate synthase small subunit: carA (IV89_001390).
3. Carbamoyl phosphate => L-Citrulline. Reaction R01398 (argF), as in step 1 of module M00844.
4. L-Citrulline => N-(L-Arginino)succinate. Reaction R01954 (IV89_000339), as in step 2 of module M00844.
5. N-(L-Arginino)succinate => L-Arginine. Reaction R01086 (argH), as in step 3 of module M00844.
6. L-Arginine => CO2 + Ammonia. Reaction R13308.

[Further reactions]
  N-Acetyl-L-citrulline => L-Citrulline. N-Acetyl-L-citrulline + H2O <=> Acetate + L-Citrulline (R09107, EC 3.5.1.16). Catalysed by acetylornithine deacetylase: argE.
  L-Arginine => L-Ornithine + Urea. L-Arginine + H2O <=> L-Ornithine + Urea (R00551, EC 3.5.3.1). Catalysed by arginase: rocF (IV89_001893).
  L-Glutamate <=> Ammonia. L-Glutamate + NAD+ + H2O <=> 2-Oxoglutarate + Ammonia + NADH + H+ (R00243, EC 1.4.1.3). Catalysed by glutamate dehydrogenase (NAD(P)+): IV89_001273.
  L-Glutamate <=> Ammonia. L-Glutamate + NADP+ + H2O <=> 2-Oxoglutarate + Ammonia + NADPH + H+ (R00248, EC 1.4.1.3). Catalysed by glutamate dehydrogenase (NAD(P)+): IV89_001273.
  L-Glutamine => Ammonia. L-Glutamine + H2O <=> L-Glutamate + Ammonia (R00256, EC 3.5.1.2, 6.3.5.5). Catalysed by glutaminase: IV89_001405; carbamoyl-phosphate synthase large subunit: carB; carbamoyl-phosphate synthase small subunit: carA; phosphoribosylformylglycinamidine synthase subunit PurQ / glutaminase: purQ (IV89_001670).
  Urea-1-carboxylate => CO2. Urea-1-carboxylate + H2O <=> 2 CO2 + 2 Ammonia (R00005, EC 3.5.1.54). Catalysed by allophanate hydrolase: atzF (IV89_000213).
  Urea => Ammonia + HCO3-. Urea + 2 H2O <=> HCO3- + 2 Ammonia (R13420, EC 3.5.1.5). Catalysed by urease subunit alpha: ureC (IV89_003063).
  2-Oxoglutarate => L-Glutamate. L-Aspartate + 2-Oxoglutarate <=> Oxaloacetate + L-Glutamate (R00355, EC 2.6.1.1). Catalysed by aspartate aminotransferase: IV89_002350; aspartate aminotransferase: IV89_002497, IV89_003108.

[Modules complete in this genome]
  Ornithine biosynthesis, glutamate => ornithine (M00028)
  Arginine biosynthesis, ornithine => arginine (M00844)
